purine deoxyribonucleosides salvage in an organism or community that the file does not name
Subsystem of output (mishakula-group/BioEMMA_article), a genome-scale metabolic model of an organism or community that the file does not name. It holds 21 reactions and 5 genes.

1. ATP:2'-deoxy-5-hydroxymethylcytidine-5'-diphosphate phosphotransferase (rxn00107_c0), EC 2.7.4.6
   ATP + 2'-Deoxy-5-hydroxymethylcytidine-5'-diphosphate <-> ADP + 2'-Deoxy-5-hydroxymethylcytidine-5'-triphosphate  (cytosol)
   Genes: BJKHBEAE_01186 or BJKHBEAE_02539

2. ATP:5-hydroxymethyldeoxycytidylate phosphotransferase (rxn00108_c0), EC 2.7.4.12, 2.7.4.13, 2.7.4.9
   ADP + 2'-Deoxy-5-hydroxymethylcytidine-5'-diphosphate <-> H+ + ATP + 5-Hydroxymethyldeoxycytidylate  (cytosol)
   Genes: BJKHBEAE_01371 or BJKHBEAE_02129

3. ATP:UDP phosphotransferase (rxn00117_c0), EC 2.7.4.6
   ATP + UDP <-> ADP + UTP  (cytosol)
   Genes: BJKHBEAE_01186 or BJKHBEAE_02539

4. ATP:adenosine 5'-phosphotransferase (rxn00134_c0), EC 2.7.1.74
   ATP + Adenosine -> H+ + ADP + AMP  (cytosol)

5. ATP:GDP phosphotransferase (rxn00237_c0), EC 2.7.4.6
   ATP + GDP <-> ADP + GTP  (cytosol)
   Genes: BJKHBEAE_01186 or BJKHBEAE_02539

6. ATP:CDP phosphotransferase (rxn00409_c0), EC 2.7.4.6
   ATP + CDP <-> ADP + CTP  (cytosol)
   Genes: BJKHBEAE_01186 or BJKHBEAE_02539

7. ATP:IDP phosphotransferase (rxn00515_c0), EC 2.7.4.6
   ATP + IDP <-> ADP + ITP  (cytosol)
   Genes: BJKHBEAE_01186 or BJKHBEAE_02539

8. ATP:dAMP phosphotransferase (rxn01127_c0), EC 2.7.4.3
   H+ + ATP + dAMP <-> ADP + dADP  (cytosol)
   Genes: BJKHBEAE_02539

9. ATP:dADP phosphotransferase (rxn00839_c0), EC 2.7.4.6
   ATP + dADP <-> ADP + dATP  (cytosol)
   Genes: BJKHBEAE_01186 or BJKHBEAE_02539

10. ATP:deoxycitidine 5'-phosphotransferase (rxn01220_c0), EC 2.7.1.74
   ATP + Deoxycytidine -> H+ + ADP + dCMP  (cytosol)

11. ATP:(d)GMP phosphotransferase (rxn01509_c0), EC 2.7.4.12, 2.7.4.13, 2.7.4.9
   H+ + ATP + dGMP <-> ADP + dGDP  (cytosol)
   Genes: BJKHBEAE_01371 or BJKHBEAE_02129

12. ATP:dGDP phosphotransferase (rxn01353_c0), EC 2.7.4.6
   ATP + dGDP <-> ADP + dGTP  (cytosol)
   Genes: BJKHBEAE_01186 or BJKHBEAE_02539

13. ATP:dTMP phosphotransferase (rxn01513_c0), EC 2.7.4.12, 2.7.4.13, 2.7.4.9
   H+ + ATP + dTMP <-> ADP + dTDP  (cytosol)
   Genes: BJKHBEAE_01371 or BJKHBEAE_02129

14. ATP:dTDP phosphotransferase (rxn01512_c0), EC 2.7.4.6
   ATP + dTDP <-> ADP + TTP  (cytosol)
   Genes: BJKHBEAE_01186 or BJKHBEAE_02539

15. ATP:dCDP phosphotransferase (rxn01673_c0), EC 2.7.4.6
   ATP + dCDP <-> ADP + dCTP  (cytosol)
   Genes: BJKHBEAE_01186 or BJKHBEAE_02539

16. ATP:dUDP phosphotransferase (rxn01678_c0), EC 2.7.4.6
   ATP + dUDP <-> ADP + dUTP  (cytosol)
   Genes: BJKHBEAE_01186 or BJKHBEAE_02539

17. ATP:dIDP phosphotransferase (rxn02517_c0), EC 2.7.4.6
   ATP + dIDP <-> ADP + dITP  (cytosol)
   Genes: BJKHBEAE_01186 or BJKHBEAE_02539

18. ATP:deoxynucleoside 5'-phosphotransferase (rxn04044_c0), EC 2.7.1.145, 2.7.1.21
   ATP + Deoxynucleoside <-> ADP + Deoxynucleoside 5'-phosphate  (cytosol)
   Genes: BJKHBEAE_01512

19. ATP:deoxynucleoside-phosphate phosphotransferase (rxn06630_c0), EC 2.7.4.25, 2.7.4.14, 2.7.4.13
   ATP + Deoxynucleoside phosphate <-> ADP + Deoxynucleoside diphosphate  (cytosol)
   Genes: BJKHBEAE_01371

20. ATP:nucleoside-diphosphate phosphotransferase (rxn00238_c0), EC 2.7.4.6
   ATP + NDP <-> ADP + NTP  (cytosol)
   Genes: BJKHBEAE_01186 or BJKHBEAE_02539

21. NTP:deoxycitidine 5'-phosphotransferase (rxn01668_c0), EC 2.7.1.74
   NTP + Deoxycytidine -> H+ + NDP + dCMP  (cytosol)

Genes: BJKHBEAE_01186, BJKHBEAE_02539, BJKHBEAE_01371, BJKHBEAE_02129, BJKHBEAE_01512